One subsystem of KBase model GCF_000012485.1, a genome-scale metabolic model of Pelodictyon luteolum DSM 273: 3 reactions and 3 genes.
The model file names no subsystems; reactions are grouped by the subsystem or pathway that their identifiers have in BiGG, VMH, KEGG or MetaCyc, so a group may be only a fragment of its pathway.

1. ATP:glycerol 3-phosphotransferase, EC 2.7.1.30
   ATP + Glycerol ⇌ ADP + H+ + Glycerol-3-phosphate  (cytosol)
   Genes: PLUT_RS10015
   KEGG R00847

2. Glycerol:NAD+ oxidoreductase, EC 1.1.1.-, 1.1.1.1, 1.1.1.21
   NAD + Glycerol ⇌ NADH + H+ + D-Glyceraldehyde  (cytosol)
   Genes: PLUT_RS05105
   KEGG R01036

3. D-Glyceraldehyde:NAD+ oxidoreductase, EC 1.2.1.3
   H2O + NAD + D-Glyceraldehyde → NADH + 2 H+ + Glycerate  (cytosol)
   Genes: PLUT_RS01555
   KEGG R01752

Genes: PLUT_RS10015, PLUT_RS05105, PLUT_RS01555

Subsystem: Glycerolipid metabolism